Reactions with no subsystem in Limosilactobacillus reuteri (part 2 of 2)
Subsystem of Lactobacillus reuteri strain 114g (Tjmoutinho/Lactobacillus), a genome-scale metabolic model of Limosilactobacillus reuteri. It holds 272 reactions and 209 genes.

reaction | equation | compartment | EC | gene rule | PMID
12-methyl-trans-tetra-dec-2-enoyl-ACP:NAD+ oxidoreductase (A-specific) | NADH + H+ + 12-methyl-trans-tetra-dec-2-enoyl-ACP → NAD + 12-methyl-tetra-decanoyl-ACP | cytosol | 1.3.1.0 | 1598_._326_._peg_._1090 or 1598_._326_._peg_._1091 | -
12-methyl-tetra-decanoyl-ACP:malonyl-[acyl-carrier-protein] C-acyltransferase (decarboxylating) | Malonyl-acyl-carrierprotein- + 12-methyl-tetra-decanoyl-ACP → CO2 + ACP + 14-methyl-3-oxo-hexa-decanoyl-ACP | cytosol | 2.3.1.0 | 1598_._326_._peg_._1077 or 1598_._326_._peg_._1078 or 1598_._326_._peg_._1079 | -
14-methyl-3-oxo-hexa-decanoyl-ACP:NADP+ oxidoreductase | NADPH + H+ + 14-methyl-3-oxo-hexa-decanoyl-ACP → NADP + 14-methyl-3-hydroxy-hexa-decanoyl-ACP | cytosol | 1.1.1.0 | - | -
14-methyl-3-hydroxy-hexa-decanoyl-ACP hydro-lyase | 14-methyl-3-hydroxy-hexa-decanoyl-ACP → H2O + 14-methyl-trans-hexa-dec-2-enoyl-ACP | cytosol | 4.2.1.0 | - | -
14-methyl-trans-hexa-dec-2-enoyl-ACP:NAD+ oxidoreductase (A-specific) | NADH + H+ + 14-methyl-trans-hexa-dec-2-enoyl-ACP → NAD + 14-methyl-hexa-decanoyl-ACP | cytosol | 1.3.1.0 | 1598_._326_._peg_._1090 or 1598_._326_._peg_._1091 | -
14-methyl-hexa-decanoyl-ACP:[acyl-carrier-protein] transferase | CoA + 2 H+ + 14-methyl-hexa-decanoyl-ACP → fa12coa + ACP | cytosol | 2.3.1.0 | - | -
5-methyl-3-oxo-hexanoyl-ACP:NADP+ oxidoreductase | NADPH + H+ + 5-methyl-3-oxo-hexanoyl-ACP → NADP + 5-methyl-3-hydroxy-hexanoyl-ACP | cytosol | 1.1.1.0 | - | -
5-methyl-3-hydroxy-hexanoyl-ACP hydro-lyase | 5-methyl-3-hydroxy-hexanoyl-ACP → H2O + 5-methyl-trans-hex-2-enoyl-ACP | cytosol | 4.2.1.0 | - | -
5-methyl-trans-hex-2-enoyl-ACP:NAD+ oxidoreductase (A-specific) | NADH + H+ + 5-methyl-trans-hex-2-enoyl-ACP → NAD + 5-methyl-hexanoyl-ACP | cytosol | 1.3.1.0 | 1598_._326_._peg_._1090 or 1598_._326_._peg_._1091 | -
5-methyl-hexanoyl-ACP:malonyl-[acyl-carrier-protein] C-acyltransferase (decarboxylating) | Malonyl-acyl-carrierprotein- + 5-methyl-hexanoyl-ACP → CO2 + ACP + 7-methyl-3-oxo-octanoyl-ACP | cytosol | 2.3.1.0 | 1598_._326_._peg_._1077 or 1598_._326_._peg_._1078 or 1598_._326_._peg_._1079 | -
7-methyl-3-oxo-octanoyl-ACP:NADP+ oxidoreductase | NADPH + H+ + 7-methyl-3-oxo-octanoyl-ACP → NADP + 7-methyl-3-hydroxy-octanoyl-ACP | cytosol | 1.1.1.0 | - | -
7-methyl-3-hydroxy-octanoyl-ACP hydro-lyase | 7-methyl-3-hydroxy-octanoyl-ACP → H2O + 7-methyl-trans-oct-2-enoyl-ACP | cytosol | 4.2.1.0 | - | -
7-methyl-trans-oct-2-enoyl-ACP:NAD+ oxidoreductase (A-specific) | NADH + H+ + 7-methyl-trans-oct-2-enoyl-ACP → NAD + 7-methyl-octanoyl-ACP | cytosol | 1.3.1.0 | 1598_._326_._peg_._1090 or 1598_._326_._peg_._1091 | -
9-methyl-3-oxo-decanoyl-ACP:NADP+ oxidoreductase | NADPH + H+ + 9-methyl-3-oxo-decanoyl-ACP → NADP + 9-methyl-3-hydroxy-decanoyl-ACP | cytosol | 1.1.1.0 | - | -
9-methyl-3-hydroxy-decanoyl-ACP hydro-lyase | 9-methyl-3-hydroxy-decanoyl-ACP → H2O + 9-methyl-trans-dec-2-enoyl-ACP | cytosol | 4.2.1.0 | - | -
9-methyl-trans-dec-2-enoyl-ACP:NAD+ oxidoreductase (A-specific) | NADH + H+ + 9-methyl-trans-dec-2-enoyl-ACP → NAD + 9-methyl-decanoyl-ACP | cytosol | 1.3.1.0 | 1598_._326_._peg_._1090 or 1598_._326_._peg_._1091 | -
9-methyl-decanoyl-ACP:malonyl-[acyl-carrier-protein] C-acyltransferase (decarboxylating) | Malonyl-acyl-carrierprotein- + 9-methyl-decanoyl-ACP → CO2 + ACP + 11-methyl-3-oxo-dodecanoyl-ACP | cytosol | 2.3.1.0 | 1598_._326_._peg_._1077 or 1598_._326_._peg_._1078 or 1598_._326_._peg_._1079 | -
11-methyl-3-oxo-dodecanoyl-ACP:NADP+ oxidoreductase | NADPH + H+ + 11-methyl-3-oxo-dodecanoyl-ACP → NADP + 11-methyl-3-hydroxy-dodecanoyl-ACP | cytosol | 1.1.1.0 | - | -
11-methyl-3-hydroxy-dodecanoyl-ACP hydro-lyase | 11-methyl-3-hydroxy-dodecanoyl-ACP → H2O + 11-methyl-trans-dodec-2-enoyl-ACP | cytosol | 4.2.1.0 | - | -
11-methyl-trans-dodec-2-enoyl-ACP:NAD+ oxidoreductase (A-specific) | NADH + H+ + 11-methyl-trans-dodec-2-enoyl-ACP → NAD + 11-methyl-dodecanoyl-ACP | cytosol | 1.3.1.0 | 1598_._326_._peg_._1090 or 1598_._326_._peg_._1091 | -
11-methyl-dodecanoyl-ACP:malonyl-[acyl-carrier-protein] C-acyltransferase (decarboxylating) | Malonyl-acyl-carrierprotein- + 11-methyl-dodecanoyl-ACP → CO2 + ACP + 13-methyl-3-oxo-tetra-decanoyl-ACP | cytosol | 2.3.1.0 | 1598_._326_._peg_._1077 or 1598_._326_._peg_._1078 or 1598_._326_._peg_._1079 | -
13-methyl-3-oxo-tetra-decanoyl-ACP:NADP+ oxidoreductase | NADPH + H+ + 13-methyl-3-oxo-tetra-decanoyl-ACP → NADP + 13-methyl-3-hydroxy-tetra-decanoyl-ACP | cytosol | 1.1.1.0 | - | -
13-methyl-3-hydroxy-tetra-decanoyl-ACP hydro-lyase | 13-methyl-3-hydroxy-tetra-decanoyl-ACP → H2O + 13-methyl-trans-tetra-dec-2-enoyl-ACP | cytosol | 4.2.1.0 | - | -
13-methyl-trans-tetra-dec-2-enoyl-ACP:NAD+ oxidoreductase (A-specific) | NADH + H+ + 13-methyl-trans-tetra-dec-2-enoyl-ACP → NAD + 13-methyl-tetra-decanoyl-ACP | cytosol | 1.3.1.0 | 1598_._326_._peg_._1090 or 1598_._326_._peg_._1091 | -
13-methyl-tetra-decanoyl-ACP:malonyl-[acyl-carrier-protein] C-acyltransferase (decarboxylating) | Malonyl-acyl-carrierprotein- + 13-methyl-tetra-decanoyl-ACP → CO2 + ACP + 15-methyl-3-oxo-hexa-decanoyl-ACP | cytosol | 2.3.1.0 | 1598_._326_._peg_._1077 or 1598_._326_._peg_._1078 or 1598_._326_._peg_._1079 | -
15-methyl-3-oxo-hexa-decanoyl-ACP:NADP+ oxidoreductase | NADPH + H+ + 15-methyl-3-oxo-hexa-decanoyl-ACP → NADP + 15-methyl-3-hydroxy-hexa-decanoyl-ACP | cytosol | 1.1.1.0 | - | -
15-methyl-3-hydroxy-hexa-decanoyl-ACP hydro-lyase | 15-methyl-3-hydroxy-hexa-decanoyl-ACP → H2O + 15-methyl-trans-hexa-dec-2-enoyl-ACP | cytosol | 4.2.1.0 | - | -
15-methyl-trans-hexa-dec-2-enoyl-ACP:NAD+ oxidoreductase (A-specific) | NADH + H+ + 15-methyl-trans-hexa-dec-2-enoyl-ACP → NAD + 15-methyl-hexa-decanoyl-ACP | cytosol | 1.3.1.0 | 1598_._326_._peg_._1090 or 1598_._326_._peg_._1091 | -
15-methyl-hexa-decanoyl-ACP:[acyl-carrier-protein] transferase | CoA + 2 H+ + 15-methyl-hexa-decanoyl-ACP → fa11coa + ACP | cytosol | 2.3.1.0 | - | -
4-methyl-pentanoyl-ACP:malonyl-[acyl-carrier-protein] C-acyltransferase (decarboxylating) | Malonyl-acyl-carrierprotein- + 4-methyl-pentanoyl-ACP → CO2 + ACP + 6-methyl-3-oxo-heptanoyl-ACP | cytosol | 2.3.1.0 | 1598_._326_._peg_._1077 or 1598_._326_._peg_._1078 or 1598_._326_._peg_._1079 | -
6-methyl-heptanoyl-ACP:malonyl-[acyl-carrier-protein] C-acyltransferase (decarboxylating) | Malonyl-acyl-carrierprotein- + 6-methyl-heptanoyl-ACP → CO2 + ACP + 8-methyl-3-oxo-nonanoyl-ACP | cytosol | 2.3.1.0 | 1598_._326_._peg_._1077 or 1598_._326_._peg_._1078 or 1598_._326_._peg_._1079 | -
12-methyl-tridecanoyl-ACP:malonyl-[acyl-carrier-protein] C-acyltransferase (decarboxylating) | Malonyl-acyl-carrierprotein- + 12-methyl-tridecanoyl-ACP → CO2 + ACP + 14-methyl-3-oxo-pentadecanoyl-ACP | cytosol | 2.3.1.0 | 1598_._326_._peg_._1077 or 1598_._326_._peg_._1078 or 1598_._326_._peg_._1079 | -
2-methylpropionyl-ACP:malonyl-[acyl-carrier-protein] C-acyltransferase (decarboxylating) | Malonyl-acyl-carrierprotein- + isobutyryl-ACP → CO2 + ACP + 4-methyl-3-oxo-pentanoyl-ACP | cytosol | 2.3.1.0 | 1598_._326_._peg_._1077 or 1598_._326_._peg_._1078 or 1598_._326_._peg_._1079 | -
3-Oxooctodecanoyl-ACP:malonyl-[acyl-carrier-protein] C-acyltransferase (decarboxylating) | hexadecanoyl-acp + Malonyl-acyl-carrierprotein- → CO2 + ACP + 3-Oxooctodecanoyl-ACP | cytosol | 2.3.1.0 | 1598_._326_._peg_._1077 or 1598_._326_._peg_._1078 or 1598_._326_._peg_._1079 | -
8-methyl-nonanoyl-ACP:malonyl-[acyl-carrier-protein] C-acyltransferase (decarboxylating) | Malonyl-acyl-carrierprotein- + 8-methyl-nonanoyl-ACP → CO2 + ACP + 10-methyl-3-oxo-undecanoyl-ACP | cytosol | 2.3.1.0 | 1598_._326_._peg_._1077 or 1598_._326_._peg_._1078 or 1598_._326_._peg_._1079 | -
6-methyl-trans-hept-2-enoyl-ACP:NAD+ oxidoreductase (A-specific) | NADH + H+ + 6-methyl-trans-hept-2-enoyl-ACP → NAD + 6-methyl-heptanoyl-ACP | cytosol | 1.3.1.0 | 1598_._326_._peg_._1090 or 1598_._326_._peg_._1091 | -
guanylate kinase (GMP:dATP) | H+ + dATP + GMP ⇌ GDP + dADP | cytosol | - | 1598_._326_._peg_._2033 or 1598_._326_._peg_._725 | -
rxn03282 | NAD + 5beta-Cholestane-3alpha,7alpha,26-triol ⇌ NADH + H+ + 3alpha,7alpha-Dihydroxy-5beta-cholestan-26-al | cytosol | 1.1.1.1 | 1598_._326_._peg_._1260 or 1598_._326_._peg_._1308 or 1598_._326_._peg_._1952 or 1598_._326_._peg_._494 | -
Isomaltose 6-alpha-D-glucanohydrolase | H2O + Brachiose → 2 D-Glucose | cytosol | 3.2.1.10 | 1598_._326_._peg_._1130 | -
RNA transcription | → RNA transcription | cytosol | - | 1598_._326_._peg_._1220 and 1598_._326_._peg_._1255 and 1598_._326_._peg_._1256 and 1598_._326_._peg_._1431 and 1598_._326_._peg_._1432 and 1598_._326_._peg_._1736 and 1598_._326_._peg_._2016 and 1598_._326_._peg_._938 and 1598_._326_._peg_._978 | -
3-Phospho-D-erythronate hydro-lyase | 3-Phospho-D-erythronate ⇌ H2O + Phosphoenol-4-deoxy-3-tetrulosonate | cytosol | 4.2.1.11 | 1598_._326_._peg_._1579 or 1598_._326_._peg_._1657 or 1598_._326_._peg_._379 | -
N-Methylhexanamide amidohydrolase | H2O + N-Methylhexanamide ⇌ Methanamine + Hexanoate | cytosol | 3.5.1.39 | 1598_._326_._peg_._45 | -
alpha-D-Hexose 1-phosphate 1,6-phosphomutase | alpha-D-Hexose 1-phosphate ⇌ alpha-D-Hexose 6-phosphate | cytosol | 5.4.2.2 | 1598_._326_._peg_._389 | -
Acetyl-CoA:maltose O-acetyltransferase | Acetyl-CoA + Maltose → CoA + Acetyl-maltose | cytosol | 2.3.1.79 | 1598_._326_._peg_._1481 | -
isotetradecanoyl-lipoteichoic acid synthesis (n=24), unlinked, D-alanine substituted | 24 ATP + 24 D-Alanine + Isotetradecanoyllipoteichoic acid (n=24), linked, unsubstituted → 24 PPi + 24 AMP + 48 H+ + Isotetradecanoyllipoteichoic acid (n=24), linked, D-alanine substituted | cytosol | - | 1598_._326_._peg_._1548 | -
aminopeptidase | H2O + Ala-Leu → L-Alanine + L-Leucine | cytosol | 3.4.13.18 | 1598_._326_._peg_._303 or 1598_._326_._peg_._2045 | -
Secondary_alcohol:NAD+ oxidoreductase | NAD + Secondary alcohol ⇌ NADH + H+ + Ketone | cytosol | 1.1.1.1 | 1598_._326_._peg_._1260 or 1598_._326_._peg_._1308 or 1598_._326_._peg_._1952 or 1598_._326_._peg_._494 | -
myristoyl-lipoteichoic acid synthesis (n=24), linked, glucose substituted | 24 UDP-glucose + Myristoyllipoteichoic acid (n=24), linked, unsubstituted ⇌ 24 UDP + Myristoyllipoteichoic acid (n=24), linked, glucose substituted | cytosol | 2.4.1.52 | 1598_._326_._peg_._1127 or 1598_._326_._peg_._1128 | -
Protein biosynthesis | → Protein biosynthesis | cytosol | - | (1598_._326_._peg_._1038 or 1598_._326_._peg_._1233) and (1598_._326_._peg_._2152 or 1598_._326_._peg_._511) and 1598_._326_._peg_._1165 and 1598_._326_._peg_._1191 and 1598_._326_._peg_._1203 and 1598_._326_._peg_._1204 and 1598_._326_._peg_._1205 and 1598_._326_._peg_._1213 and 1598_._326_._peg_._1214 and 1598_._326_._peg_._1219 and 1598_._326_._peg_._1221 and 1598_._326_._peg_._1222 and 1598_._326_._peg_._1223 and 1598_._326_._peg_._1227 and 1598_._326_._peg_._1228 and 1598_._326_._peg_._1229 and 1598_._326_._peg_._1230 and 1598_._326_._peg_._1231 and 1598_._326_._peg_._1232 and 1598_._326_._peg_._1234 and 1598_._326_._peg_._1235 and 1598_._326_._peg_._1236 and 1598_._326_._peg_._1237 and 1598_._326_._peg_._1238 and 1598_._326_._peg_._1239 and 1598_._326_._peg_._1240 and 1598_._326_._peg_._1241 and 1598_._326_._peg_._1242 and 1598_._326_._peg_._1243 and 1598_._326_._peg_._1244 and 1598_._326_._peg_._1245 and 1598_._326_._peg_._1246 and 1598_._326_._peg_._1247 and 1598_._326_._peg_._1251 and 1598_._326_._peg_._1252 and 1598_._326_._peg_._1351 and 1598_._326_._peg_._1505 and 1598_._326_._peg_._1512 and 1598_._326_._peg_._1533 and 1598_._326_._peg_._1565 and 1598_._326_._peg_._1570 and 1598_._326_._peg_._1746 and 1598_._326_._peg_._1789 and 1598_._326_._peg_._1790 and 1598_._326_._peg_._1981 and 1598_._326_._peg_._2006 and 1598_._326_._peg_._2011 and 1598_._326_._peg_._2022 and 1598_._326_._peg_._2029 and 1598_._326_._peg_._2047 and 1598_._326_._peg_._2049 and 1598_._326_._peg_._2122 and 1598_._326_._peg_._2123 and 1598_._326_._peg_._2133 and 1598_._326_._peg_._2144 and 1598_._326_._peg_._2145 and 1598_._326_._peg_._2161 and 1598_._326_._peg_._218 and 1598_._326_._peg_._277 and 1598_._326_._peg_._34 and 1598_._326_._peg_._430 and 1598_._326_._peg_._455 and 1598_._326_._peg_._502 and 1598_._326_._peg_._507 and 1598_._326_._peg_._514 and 1598_._326_._peg_._613 and 1598_._326_._peg_._63 and 1598_._326_._peg_._926 and 1598_._326_._peg_._928 and 1598_._326_._peg_._930 and 1598_._326_._peg_._937 and 1598_._326_._peg_._960 and 1598_._326_._peg_._963 and 1598_._326_._peg_._975 and 1598_._326_._peg_._976 | -
isohexadecanoyl-Diacylglycerol kinase | ATP + 1,2-Diisohexadecanoyl-sn-glycerol ⇌ ADP + 1,2-diisohexadecanoyl-sn-glycerol 3-phosphate | cytosol | 2.7.1.107 | 1598_._326_._peg_._972 | -
isohexadecanoyl-phosphatidate cytidylyltransferase | CTP + 1,2-diisohexadecanoyl-sn-glycerol 3-phosphate ⇌ PPi + H+ + CDP-1,2-diisohexadecanoylglycerol | cytosol | 2.7.7.41 | 1598_._326_._peg_._1741 | -
palmitoyl-lipoteichoic acid synthesis (n=24), unlinked, D-alanine substituted | 24 ATP + 24 D-Alanine + Palmitoyllipoteichoic acid (n=24), linked, unsubstituted → 24 PPi + 24 AMP + 48 H+ + Palmitoyllipoteichoic acid (n=24), linked, D-alanine substituted | cytosol | - | 1598_._326_._peg_._1548 | -
isohexadecanoyl-lipoteichoic acid synthesis (n=24), unlinked, D-alanine substituted | 24 ATP + 24 D-Alanine + Isohexadecanoyllipoteichoic acid (n=24), linked, unsubstituted → 24 PPi + 24 AMP + 48 H+ + Isohexadecanoyllipoteichoic acid (n=24), linked, D-alanine substituted | cytosol | - | 1598_._326_._peg_._1548 | -
Maltodextrin glucosidase (dextrin) | 5 H2O + Dextrin → 6 D-Glucose | cytosol | - | 1598_._326_._peg_._1130 | -
anteisopentadecanoyl-lipoteichoic acid synthesis (n=24), linked, glucose substituted | 24 UDP-glucose + Anteisopentadecanoyllipoteichoic acid (n=24), linked, unsubstituted ⇌ 24 UDP + Anteisopentadecanoyllipoteichoic acid (n=24), linked, glucose substituted | cytosol | 2.4.1.52 | 1598_._326_._peg_._1127 or 1598_._326_._peg_._1128 | -
UDPglucosamine 4-epimerase | UDP-glucosamine ⇌ UDP-galactosamine | cytosol | 5.1.3.16 | 1598_._326_._peg_._476 | -
O-Acylcarnitine acylhydrolase | H2O + O-Acylcarnitine ⇌ Carboxylic acid + H+ + Carnitine | cytosol | 3.1.1.28 | 1598_._326_._peg_._593 | -
rxn07056 | H2O + Amide ⇌ NH3 + Carboxylic acid | cytosol | 3.5.1.1, 3.5.1.12, 3.5.1.19 | 1598_._326_._peg_._965 | -
ATP:erythritol 4-phosphotransferase | ATP + Phycite ⇌ ADP + D-Erythritol 4-phosphate | cytosol | 2.7.1.27 | 1598_._326_._peg_._1687 | -
rxn04132 | H2O + 5-Hydroxyisourate → CO2 + H+ + (R)-Allantoin | cytosol | - | - | -
ATP:viomycin O-phosphotransferase | ATP + Viomycin ⇌ ADP + H+ + O-Phosphoviomycin | cytosol | 2.7.1.103 | 1598_._326_._peg_._972 | -
anteisopentadecanoyl-Diacylglycerol kinase | ATP + 1,2-Dianteisopentadecanoyl-sn-glycerol ⇌ ADP + 1,2-dianteisopentadecanoyl-sn-glycerol 3-phosphate | cytosol | 2.7.1.107 | 1598_._326_._peg_._972 | -
anteisopentadecanoyl-phosphatidate cytidylyltransferase | CTP + 1,2-dianteisopentadecanoyl-sn-glycerol 3-phosphate ⇌ PPi + H+ + CDP-1,2-dianteisopentadecanoylglycerol | cytosol | 2.7.7.41 | 1598_._326_._peg_._1741 | -
anteisopentadecanoyl-lipoteichoic acid synthesis (n=24), unlinked, D-alanine substituted | 24 ATP + 24 D-Alanine + Anteisopentadecanoyllipoteichoic acid (n=24), linked, unsubstituted → 24 PPi + 24 AMP + 47 H+ + Anteisopentadecanoyllipoteichoic acid (n=24), linked, D-alanine substituted | cytosol | - | 1598_._326_._peg_._1548 | -
Se-Adenosylselenohomocysteine hydrolase | H2O + Se-Adenosylselenohomocysteine ⇌ Adenosine + Selenohomocysteine | cytosol | 3.3.1.1 | 1598_._326_._peg_._1572 | -
L-Serine hydro-lyase (adding homocysteine) | L-Serine + Selenohomocysteine ⇌ H2O + Selenocystathionine | cytosol | 4.2.1.22 | 1598_._326_._peg_._1900 | -
ATP:protein-L-histidine N(pi)-phosphotransferase | ATP + Protein histidine ⇌ ADP + H+ + Protein N-pros-phosphohistidine | cytosol | 2.7.13.1 | 1598_._326_._peg_._7 | -
isotetradecanoyl-lipoteichoic acid synthesis (n=24), linked, glucose substituted | 24 UDP-glucose + Isotetradecanoyllipoteichoic acid (n=24), linked, unsubstituted ⇌ 24 UDP + Isotetradecanoyllipoteichoic acid (n=24), linked, glucose substituted | cytosol | 2.4.1.52 | 1598_._326_._peg_._1127 or 1598_._326_._peg_._1128 | -
rxn06750 | CMP-N-acetylneuraminate + GM2 ⇌ CMP + H+ + GD2 | cytosol | 2.4.99.8 | 1598_._326_._peg_._2038 | -
4-methyl-trans-pent-2-enoyl-ACP:NAD+ oxidoreductase (A-specific) | NADH + H+ + 4-methyl-trans-pent-2-enoyl-ACP → NAD + 4-methyl-pentanoyl-ACP | cytosol | 1.3.1.0 | 1598_._326_._peg_._1090 or 1598_._326_._peg_._1091 | -
12-methyl-trans-tridec-2-enoyl-ACP:NAD+ oxidoreductase (A-specific) | NADH + H+ + 12-methyl-trans-tridec-2-enoyl-ACP → NAD + 12-methyl-tridecanoyl-ACP | cytosol | 1.3.1.0 | 1598_._326_._peg_._1090 or 1598_._326_._peg_._1091 | -
[Protein]-L-serine epimerase | Protein serine ⇌ [Protein]-D-serine | cytosol | 5.1.1.16 | 1598_._326_._peg_._1613 or 1598_._326_._peg_._26 | -
CMP-N-acetylneuraminate:alpha-N-acetylneuraminyl-2,3-beta-D-galactoside alpha-2,8-N-acetylneuraminyltransferase | CMP-N-acetylneuraminate + alpha-N-Acetylneuraminyl-2,3-beta-D-galactosyl-R ⇌ CMP + H+ + alpha-N-Acetylneuraminyl-2,8-alpha-N-acetylneuraminyl-2,3-beta-D- galactosyl-R | cytosol | 2.4.99.8 | 1598_._326_._peg_._2038 | -
isohexadecanoyl-lipoteichoic acid synthesis (n=24), linked, glucose substituted | 24 UDP-glucose + Isohexadecanoyllipoteichoic acid (n=24), linked, unsubstituted ⇌ 24 UDP + Isohexadecanoyllipoteichoic acid (n=24), linked, glucose substituted | cytosol | 2.4.1.52 | 1598_._326_._peg_._1127 or 1598_._326_._peg_._1128 | -
Lysolecithin 2,3-acylmutase | 3-Lysolecithin ⇌ 2-Lysolecithin | cytosol | 5.4.1.1 | 1598_._326_._peg_._1028 or 1598_._326_._peg_._182 | -
3-Hydroxy-2-methylpropanoate:NAD+ oxidoreductase | NAD + 3-Hydroxyisobutyrate ⇌ NADH + H+ + 3-Oxo-2-methylpropanoate | cytosol | 1.1.1.31 | 1598_._326_._peg_._270 | -
Dihydrolipoamide:NAD+ oxidoreductase | NAD + Dihydrolipoamide ⇌ NADH + H+ + Lipoamide | cytosol | 1.8.1.4 | 1598_._326_._peg_._1803 or 1598_._326_._peg_._1400 | -
diacylglycerol kinase (n-C12:0) | ATP + 1,2-Diacyl-sn-glycerol didodecanoyl ⇌ ADP + 1,2-didodecanoyl-sn-glycerol 3-phosphate | cytosol | 2.7.1.107 | 1598_._326_._peg_._972 | -
CDP-diacylglycerol synthetase (n-C12:0) | CTP + 1,2-didodecanoyl-sn-glycerol 3-phosphate ⇌ PPi + H+ + CDP-1,2-didodecanoylglycerol | cytosol | 2.7.7.41 | 1598_._326_._peg_._1741 | -
glucosyltransferase III (LPS core synthesis) | UDP-glucose + glucosyl-galactosyl-glucosyl-inner core oligosaccharide lipid A ⇌ UDP + glucosyl-glucosyl-galactosyl-glucosyl-inner core oligosaccharide lipid A | cytosol | - | 1598_._326_._peg_._2303 | -
8-methyl-trans-non-2-enoyl-ACP:NAD+ oxidoreductase (A-specific) | NADH + H+ + 8-methyl-trans-non-2-enoyl-ACP → NAD + 8-methyl-nonanoyl-ACP | cytosol | 1.3.1.0 | 1598_._326_._peg_._1090 or 1598_._326_._peg_._1091 | -
Undecaprenyl-diphospho-N-acetylmuramoyl-(N-acetylglucosamine)- | ATP + NH3 + Undecaprenyl-diphospho-N-acetylmuramoyl--N-acetylglucosamine-L-ala-D-glu-meso-2-6-diaminopimeloyl-D-ala-D-ala → ADP + Phosphate + H+ + Undecaprenyl-diphospho-N-acetylmuramoyl-(N-acetylglucosamine)-L-alanyl-D-glutaminyl-meso-2,6-diaminopimeloyl-D-alanyl-D-alanine | cytosol | 6.3.1.2 | 1598_._326_._peg_._2160 | -
adenylate kinase (Inorganic triphosphate) | AMP + Triphosphate ⇌ ADP + PPi | cytosol | - | 1598_._326_._peg_._1225 | -
rxn04133 | H2O + 5-Hydroxyisourate → CO2 + H+ + Allantoin | cytosol | - | - | -
Acetamide amidohydrolase | H2O + Acetamide → NH3 + Acetate | cytosol | 3.5.1.4 | 1598_._326_._peg_._469 | -
hydrogen peroxide reductase (thioredoxin) | H2O2 + trdrd → 2 H2O + trdox | cytosol | 1.11.1.- | Thioredoxin or Thioredoxin or Thioredoxin | -
trans-Octodec-2-enoyl-ACP:NAD+ oxidoreductase (A-specific) | NADH + H+ + trans-Octodec-2-enoyl-ACP → NAD + Octodecanoyl-ACP | cytosol | 1.3.1.0 | 1598_._326_._peg_._1090 or 1598_._326_._peg_._1091 | -
isotetradecanoyl-Diacylglycerol kinase | ATP + 1,2-Diisotetradecanoyl-sn-glycerol ⇌ ADP + 1,2-diisotetradecanoyl-sn-glycerol 3-phosphate | cytosol | 2.7.1.107 | 1598_._326_._peg_._972 | -
isotetradecanoyl-phosphatidate cytidylyltransferase | CTP + 1,2-diisotetradecanoyl-sn-glycerol 3-phosphate ⇌ PPi + H+ + CDP-1,2-diisotetradecanoylglycerol | cytosol | 2.7.7.41 | 1598_._326_._peg_._1741 | -
rxn06759 | CMP-N-acetylneuraminate + GM1 ⇌ CMP + H+ + GD1b | cytosol | 2.4.99.8 | 1598_._326_._peg_._2038 | -
diacylglycerol kinase (n-C14:0) | ATP + 1,2-Diacyl-sn-glycerol ditetradecanoyl ⇌ ADP + 1,2-ditetradecanoyl-sn-glycerol 3-phosphate | cytosol | 2.7.1.107 | 1598_._326_._peg_._972 | -
CDP-diacylglycerol synthetase (n-C14:0) | CTP + 1,2-ditetradecanoyl-sn-glycerol 3-phosphate ⇌ PPi + H+ + CDP-1,2-ditetradecanoylglycerol | cytosol | 2.7.7.41 | 1598_._326_._peg_._1741 | -
2-dehydropantoate formaldehyde-lyase (3-methyl-2-oxobutanoate-forming) | 2-Dehydropantoate ⇌ Formaldehyde + 3-Methyl-2-oxobutanoate | cytosol | 2.1.2.11, 4.1.2.12 | 1598_._326_._peg_._222 | -
formaldehyde:NAD+ oxidoreductase (mycothiol-formylating) | NAD + Formaldehyde + Mycothiol ⇌ NADH + H+ + S-Formylmycothiol | cytosol | 1.2.1.-, 1.2.1.66 | 1598_._326_._peg_._633 | -
diacylglycerol kinase (n-C16:1) | ATP + 1,2-Diacyl-sn-glycerol dihexadec-9-enoyl ⇌ ADP + 1,2-dihexadec-9-enoyl-sn-glycerol 3-phosphate | cytosol | 2.7.1.107 | 1598_._326_._peg_._972 | -
CDP-diacylglycerol synthetase (n-C16:1) | CTP + 1,2-dihexadec-9-enoyl-sn-glycerol 3-phosphate ⇌ PPi + H+ + CDP-1,2-dihexadec-9-enoylglycerol | cytosol | 2.7.7.41 | 1598_._326_._peg_._1741 | -
2-octaprenyl-6-methoxyphenol hydroxylase | O2 + 2-Octaprenyl-6-methoxyphenol → H2O + 2-Octaprenyl-6-methoxy-1,4-benzoquinone | cytosol | - | - | -
acyl-CoA dehydrogenase (isovaleryl-CoA) | NADH + H+ + Dimethylacryloyl-CoA → NAD + Isovaleryl-CoA | cytosol | 1.3.99.10 | - | -
(S)-2-methylbutanoyl-CoA:oxygen 2,3-oxidoreductase | 2 H2O + 2 Tiglyl-CoA → O2 + 2 2-Methylbutyryl-CoA | cytosol | 1.3.99.2 | - | -
S-adenosylmethione:2-demethylmenaquinone methyltransferase | S-Adenosyl-L-methionine + 2-Demethylmenaquinone 8 → S-Adenosyl-homocysteine + H+ + Menaquinone 8 | cytosol | - | - | -
NADH dehydrogenase (menaquinone-8 & 0 protons) | NADH + H+ + Menaquinone 8 → NAD + Menaquinol 8 | cytosol | 1.6.5.3 | 1598_._326_._peg_._58 | -
L-Lactate dehydrogenase (menaquinone) | L-Lactate + Menaquinone 8 → Pyruvate + Menaquinol 8 | cytosol | 1.1.2.3 | 1598_._326_._peg_._1302 or 1598_._326_._peg_._1492 or 1598_._326_._peg_._1626 or 1598_._326_._peg_._1721 or 1598_._326_._peg_._2274 or 1598_._326_._peg_._312 or 1598_._326_._peg_._453 | -
anteisoheptadecanoyl-UDP-glucosyltransferase (monoglucosyl) | UDP-glucose + 1,2-Dianteisoheptadecanoyl-sn-glycerol → UDP + Monoglucosyl-1,2 dianteisoheptadecanoylglycerol | cytosol | - | - | -
anteisoheptadecanoyl-UDP-glucosyltransferase (diglucosyl) | UDP-glucose + Monoglucosyl-1,2 dianteisoheptadecanoylglycerol → UDP + Diglucosyl-1,2 dianteisoheptadecanoylglycerol | cytosol | - | - | -
anteisoheptadecanoyl-lipoteichoic acid synthesis (n=24), linked, unsubstituted | 24 CDPglycerol + Diglucosyl-1,2 dianteisoheptadecanoylglycerol → 24 CMP + 24 H+ + Anteisoheptadecanoyllipoteichoic acid (n=24), linked, unsubstituted | cytosol | 2.7.8.12 | - | -
anteisoheptadecanoyl-lipoteichoic acid synthesis (n=24), linked, glucose substituted | 24 UDP-glucose + Anteisoheptadecanoyllipoteichoic acid (n=24), linked, unsubstituted ⇌ 24 UDP + Anteisoheptadecanoyllipoteichoic acid (n=24), linked, glucose substituted | cytosol | 2.4.1.52 | 1598_._326_._peg_._1127 or 1598_._326_._peg_._1128 | -
anteisoheptadecanoyl-lipoteichoic acid synthesis (n=24), unlinked, D-alanine substituted | 24 ATP + 24 D-Alanine + Anteisoheptadecanoyllipoteichoic acid (n=24), linked, unsubstituted → 24 PPi + 24 AMP + 48 H+ + Anteisoheptadecanoyllipoteichoic acid (n=24), linked, D-alanine substituted | cytosol | - | 1598_._326_._peg_._1548 | -
anteisoheptadecanoyl-lipoteichoic acid synthesis (n=24), linked, N-acetylglucosamine substituted | 24 UDP-N-acetylglucosamine + Anteisoheptadecanoyllipoteichoic acid (n=24), linked, unsubstituted → 24 UDP + Anteisoheptadecanoyllipoteichoic acid (n=24), linked, N-acetyl-D-glucosamine | cytosol | 2.7.8.- | - | -
2-octaprenylphenol hydroxylase | O2 + 2 2-Octaprenylphenol → 2 2-Octaprenyl-6-hydroxyphenol | cytosol | - | - | -
stearoyl-UDP-glucosyltransferase (monoglucosyl) | UDP-glucose + 1,2-Diacyl-sn-glycerol dioctadecanoyl → UDP + Monoglucosyl-1,2 distearoylglycerol | cytosol | - | - | -
stearoyl-UDP-glucosyltransferase (diglucosyl) | UDP-glucose + Monoglucosyl-1,2 distearoylglycerol → UDP + Diglucosyl-1,2 distearoylglycerol | cytosol | - | - | -
stearoyl-lipoteichoic acid synthesis (n=24), linked, unsubstituted | 24 CDPglycerol + Diglucosyl-1,2 distearoylglycerol → 24 CMP + 24 H+ + Stearoyllipoteichoic acid (n=24), linked, unsubstituted | cytosol | 2.7.8.12 | - | -
stearoyl-lipoteichoic acid synthesis (n=24), linked, glucose substituted | 24 UDP-glucose + Stearoyllipoteichoic acid (n=24), linked, unsubstituted ⇌ 24 UDP + Stearoyllipoteichoic acid (n=24), linked, glucose substituted | cytosol | 2.4.1.52 | 1598_._326_._peg_._1127 or 1598_._326_._peg_._1128 | -
stearoyl-lipoteichoic acid synthesis (n=24), unlinked, D-alanine substituted | 24 ATP + 24 D-Alanine + Stearoyllipoteichoic acid (n=24), linked, unsubstituted → 24 PPi + 24 AMP + 48 H+ + Stearoyllipoteichoic acid (n=24), linked, D-alanine substituted | cytosol | - | 1598_._326_._peg_._1548 | -
stearoyl-lipoteichoic acid synthesis (n=24), linked, N-acetylglucosamine substituted | 24 UDP-N-acetylglucosamine + Stearoyllipoteichoic acid (n=24), linked, unsubstituted → 24 UDP + Stearoyllipoteichoic acid (n=24), linked, N-acetyl-D-glucosamine | cytosol | 2.7.8.- | - | -
TECA4S | H2O + 30 UDP-glucose + 30 UDP-N-acetyl-D-galactosamine → 30 UDP + 30 H+ + 30 UMP + tcam | cytosol | - | - | -
Lysophospholipase L2 (2-acylglycerophosphoethanolamine, n-C18:0) | H+ + Glycerophosphoethanolamine + ocdca → H2O + 2-Acyl-sn-glycero-3-phosphoethanolamine (n-C18:0) | cytosol | 3.1.1.5 | - | -
Phospholipase A1 (phosphatidylethanolamine, n-C18:0) (periplasm) | H+ + ocdca + 2-Acyl-sn-glycero-3-phosphoethanolamine (n-C18:0) → H2O + phosphatidylethanolamine dioctadecanoyl | cytosol | 3.1.1.32 | - | -
trans-hexaprenyltranstransferase | Isopentenyldiphosphate + all-trans-Hexaprenyl diphosphate → PPi + H+ + all-trans-Heptaprenyl diphosphate | cytosol | 2.5.1.-, 2.5.1.30 | - | -
rxn12008 | Isopentenyldiphosphate + all-trans-Heptaprenyl diphosphate → PPi + H+ + Farnesylfarnesylgeraniol | cytosol | 2.5.1.- | - | -
Lysophospholipase L1 (2-acylglycerophosphoglycerol, n-C18:0) (periplasm) | H+ + ocdca + Glycerophosphoglycerol → H2O + 1-Acyl-sn-glycero-3-phosphoglycerol octadecanoyl | cytosol | 3.1.1.5 | - | -
Phospholipase A2 (phosphatidylglycerol, n-C18:0) (periplasm) | H+ + ocdca + 1-Acyl-sn-glycero-3-phosphoglycerol octadecanoyl → H2O + Phosphatidylglycerol dioctadecanoyl | cytosol | 3.1.1.4 | - | -
stearoyl-cardiolipin synthase | 2 Phosphatidylglycerol dioctadecanoyl → Glycerol + Stearoylcardiolipin (B. subtilis) | cytosol | - | - | -
isoheptadecanoyl-UDP-glucosyltransferase (monoglucosyl) | UDP-glucose + 1,2-Diisoheptadecanoyl-sn-glycerol → UDP + Monoglucosyl-1,2 diisoheptadecanoylglycerol | cytosol | - | - | -
isoheptadecanoyl-UDP-glucosyltransferase (diglucosyl) | UDP-glucose + Monoglucosyl-1,2 diisoheptadecanoylglycerol → UDP + Diglucosyl-1,2 diisoheptadecanoylglycerol | cytosol | - | - | -
isoheptadecanoyl-lipoteichoic acid synthesis (n=24), linked, unsubstituted | 24 CDPglycerol + Diglucosyl-1,2 diisoheptadecanoylglycerol → 24 CMP + 24 H+ + Isoheptadecanoyllipoteichoic acid (n=24), linked, unsubstituted | cytosol | 2.7.8.12 | - | -
isoheptadecanoyl-lipoteichoic acid synthesis (n=24), linked, glucose substituted | 24 UDP-glucose + Isoheptadecanoyllipoteichoic acid (n=24), linked, unsubstituted ⇌ 24 UDP + Isoheptadecanoyllipoteichoic acid (n=24), linked, glucose substituted | cytosol | 2.4.1.52 | 1598_._326_._peg_._1127 or 1598_._326_._peg_._1128 | -
isoheptadecanoyl-lipoteichoic acid synthesis (n=24), unlinked, D-alanine substituted | 24 ATP + 24 D-Alanine + Isoheptadecanoyllipoteichoic acid (n=24), linked, unsubstituted → 24 PPi + 24 AMP + 48 H+ + Isoheptadecanoyllipoteichoic acid (n=24), linked, D-alanine substituted | cytosol | - | 1598_._326_._peg_._1548 | -
isoheptadecanoyl-lipoteichoic acid synthesis (n=24), linked, N-acetylglucosamine substituted | 24 UDP-N-acetylglucosamine + Isoheptadecanoyllipoteichoic acid (n=24), linked, unsubstituted → 24 UDP + Isoheptadecanoyllipoteichoic acid (n=24), linked, N-acetyl-D-glucosamine | cytosol | 2.7.8.- | - | -
CDP-glycerol:poly(glycerophosphate) glycerophosphotransferase | 45 CDPglycerol + N-Acetyl-beta-D-mannosaminyl-1,4-N-acetyl-D- glucosaminyldiphosphoundecaprenol → 45 CMP + 45 H+ + Prenol-45n teichoic acid | cytosol | 2.7.8.12 | - | -
Poly(glycerol-phosphate) alpha-glucosyltransferase | 45 UDP-glucose + Prenol-45n teichoic acid ⇌ 45 UDP + Prenol-45n teichoic acid-glucose substituted | cytosol | 2.4.1.52 | 1598_._326_._peg_._1127 or 1598_._326_._peg_._1128 | -
D-alanine-poly(phosphoribitol) ligase | 45 ATP + 45 D-Alanine + Prenol-45n teichoic acid → 45 PPi + 45 AMP + 90 H+ + Prenol-45n teichoic acid-alanine substituted | cytosol | 6.1.1.13 | 1598_._326_._peg_._1548 and 1598_._326_._peg_._1550 and 1598_._326_._peg_._1551 | -
biotin-carboxyl-carrier-protein:carbon-dioxide ligase (ADP-forming) | ATP + H2CO3 + Holo-[carboxylase] ⇌ ADP + Phosphate + H+ + Carboxybiotin-carboxyl-carrier protein | cytosol | 6.3.4.14 | (1598_._326_._peg_._1084 or 1598_._326_._peg_._1085 or 1598_._326_._peg_._1086) and 1598_._326_._peg_._969 | -
Acetyl-CoA:carbon-dioxide ligase (ADP-forming) | Acetyl-CoA + Carboxybiotin-carboxyl-carrier protein → Malonyl-CoA + Holo-[carboxylase] | cytosol | 6.4.1.2 | 1598_._326_._peg_._1088 and 1598_._326_._peg_._1089 | -